Recon (CompBtBs/COBRAxy): Transport, extracellular (part 2 of 18)
Organism: an organism or community that the file does not name
2652 reactions and 291 genes.

reaction | equation | compartment | EC | gene rule | PMID
Resistance-Nodulation-Cell Division (Rnd) Tcdb:2.A.60.1.14 | Bicarbonate [cytosol] + Glutathionyl-Leuc4 [cytosol] + Lithocholate [extracellular space] -> Bicarbonate [extracellular space] + Glutathionyl-Leuc4 [extracellular space] + Lithocholate [cytosol] | several | - | G_6579__46__1 [SLCO1A2] | 11076394, 11076396, 14579113
Transport of Lithocholate, Sodium Symport | Sodium [cytosol] + Lithocholate [cytosol] <-> Sodium [extracellular space] + Lithocholate [extracellular space] | several | - | G_6554__46__1 [SLC10A1] | 19498215
Resistance-Nodulation-Cell Division (Rnd) Tcdb:2.A.60.1.14 | Bicarbonate [cytosol] + 1-(S-Glutathionyl)-2,4-Dinitrobenzene [cytosol] + Lithocholate [extracellular space] -> Bicarbonate [extracellular space] + 1-(S-Glutathionyl)-2,4-Dinitrobenzene [extracellular space] + Lithocholate [cytosol] | several | - | G_6579__46__1 [SLCO1A2] | 11076394, 11076396, 14579113
Dehydroepiandrosterone Sulfate Transport via Bicarbonate Antiport | Bicarbonate [cytosol] + 3Beta-Hydroxyandrost-5-En-17-One 3-Sulfate [extracellular space] <-> Bicarbonate [extracellular space] + 3Beta-Hydroxyandrost-5-En-17-One 3-Sulfate [cytosol] | several | - | G_11309__46__1 [SLCO2B1] or G_6579__46__1 [SLCO1A2] or G_28234__46__1 [SLCO1B3] or G_10599__46__1 [SLCO1B1] | 12507753, 9007731, 9334206
Dheas Intracellular Transport | 3Beta-Hydroxyandrost-5-En-17-One 3-Sulfate [endoplasmic reticulum] <-> 3Beta-Hydroxyandrost-5-En-17-One 3-Sulfate [cytosol] | several | - | - | -
Organic Anion Transporter 5 Utilized Transport | 3Beta-Hydroxyandrost-5-En-17-One 3-Sulfate [extracellular space] <-> 3Beta-Hydroxyandrost-5-En-17-One 3-Sulfate [cytosol] | several | - | G_387775__46__1 [SLC22A10] | 11023036, 12739169, 12856180, 12883891, 1554704, 18021224, 4553030, 793184, 8725559, 8781017
Dhea Transport by ABCa11 | Water [cytosol] + Adenosine Triphosphate [cytosol] + 3Beta-Hydroxyandrost-5-En-17-One 3-Sulfate [cytosol] -> Proton [cytosol] + Adenosine Diphosphate [cytosol] + Orthophosphate [cytosol] + 3Beta-Hydroxyandrost-5-En-17-One 3-Sulfate [extracellular space] | several | - | G_85320__46__1 [ABCC11] | -
Resistance-Nodulation-Cell Division (Rnd) Tcdb:2.A.60.1.5 | Bicarbonate [cytosol] + 3Beta-Hydroxyandrost-5-En-17-One 3-Sulfate [extracellular space] + Glutathionyl-Leuc4 [cytosol] -> Bicarbonate [extracellular space] + 3Beta-Hydroxyandrost-5-En-17-One 3-Sulfate [cytosol] + Glutathionyl-Leuc4 [extracellular space] | several | - | G_10599__46__1 [SLCO1B1] | 11076396, 14579113
Resistance-Nodulation-Cell Division (Rnd) Tcdb:2.A.60.1.14 | Bicarbonate [extracellular space] + Acetylcholine [cytosol] + Glutathionyl-Leuc4 [extracellular space] -> Bicarbonate [cytosol] + Acetylcholine [extracellular space] + Glutathionyl-Leuc4 [cytosol] | several | - | G_6579__46__1 [SLCO1A2] | 14579113
Resistance-Nodulation-Cell Division (Rnd) Tcdb:2.A.60.1.14 | Bicarbonate [cytosol] + Taurocholic acid [extracellular space] + Glutathionyl-Leuc4 [cytosol] -> Bicarbonate [extracellular space] + Taurocholic acid [cytosol] + Glutathionyl-Leuc4 [extracellular space] | several | - | G_6579__46__1 [SLCO1A2] | 11076394, 11076396, 14579113
Resistance-Nodulation-Cell Division (Rnd) Tcdb:2.A.60.1.14 | Bicarbonate [extracellular space] + Dopamine [cytosol] + Glutathionyl-Leuc4 [extracellular space] -> Bicarbonate [cytosol] + Dopamine [extracellular space] + Glutathionyl-Leuc4 [cytosol] | several | - | G_6579__46__1 [SLCO1A2] | 14579113
Resistance-Nodulation-Cell Division (Rnd) Tcdb:2.A.60.1.14 | Bicarbonate [cytosol] + Taurochenodeoxycholate [extracellular space] + Glutathionyl-Leuc4 [cytosol] -> Bicarbonate [extracellular space] + Taurochenodeoxycholate [cytosol] + Glutathionyl-Leuc4 [extracellular space] | several | - | G_6579__46__1 [SLCO1A2] | 11076394, 11076396, 14579113
Estradiol Glucuronide Transport via Bicarbonate Antiport | Bicarbonate [cytosol] + 17Beta-Estradiol 3-Glucosiduronic Acid [extracellular space] <-> Bicarbonate [extracellular space] + 17Beta-Estradiol 3-Glucosiduronic Acid [cytosol] | several | - | G_28234__46__1 [SLCO1B3] or G_28231__46__1 [SLCO4A1] or G_10599__46__1 [SLCO1B1] or G_6579__46__1 [SLCO1A2] or G_53919__46__1 [SLCO1C1] | 12507753, 9007731, 9334206
17-Beta-D-Glucuronide Transport (ATP-Dependent) | Water [cytosol] + Adenosine Triphosphate [cytosol] + 17Beta-Estradiol 3-Glucosiduronic Acid [cytosol] -> Proton [cytosol] + Adenosine Diphosphate [cytosol] + Orthophosphate [cytosol] + 17Beta-Estradiol 3-Glucosiduronic Acid [extracellular space] | several | - | G_10257__46__1 [ABCC4] | 11447229, 12637526, 12835412
17Beta-Estradiol 3-Glucosiduronic Acid Transport by ABCa8 | Water [cytosol] + Adenosine Triphosphate [cytosol] + 17Beta-Estradiol 3-Glucosiduronic Acid [extracellular space] -> Proton [cytosol] + Adenosine Diphosphate [cytosol] + Orthophosphate [cytosol] + 17Beta-Estradiol 3-Glucosiduronic Acid [cytosol] | several | - | G_10351__46__1 [ABCA8] | -
Transport of Estrone 3-Sulfate  via Bicarbonate Antiport | Bicarbonate [cytosol] + Estrone 3-Sulfate [extracellular space] <-> Bicarbonate [extracellular space] + Estrone 3-Sulfate [cytosol] | several | - | G_11309__46__1 [SLCO2B1] or G_10599__46__1 [SLCO1B1] or G_53919__46__1 [SLCO1C1] or G_6579__46__1 [SLCO1A2] or G_28232__46__1 [SLCO3A1] or G_28231__46__1 [SLCO4A1] or G_28234__46__1 [SLCO1B3] | 12507753, 9007731, 9334206
Organic Anion Transporter 5 Utilized Transport | Estrone 3-Sulfate [extracellular space] <-> Estrone 3-Sulfate [cytosol] | several | - | G_387775__46__1 [SLC22A10] | 11023036, 12739169, 12856180, 12883891, 1554704, 18021224, 4553030, 793184, 8725559, 8781017
Estrone-Sulphate Transport by ABCa11 | Water [cytosol] + Adenosine Triphosphate [cytosol] + Estrone 3-Sulfate [cytosol] -> Proton [cytosol] + Adenosine Diphosphate [cytosol] + Orthophosphate [cytosol] + Estrone 3-Sulfate [extracellular space] | several | - | G_85320__46__1 [ABCC11] | -
Transport of Estrone-3-Sulfate  via Sodium Symport | 2 Sodium [extracellular space] + Estrone 3-Sulfate [extracellular space] -> 2 Sodium [cytosol] + Estrone 3-Sulfate [cytosol] | several | - | G_6554__46__1 [SLC10A1] | 12851823, 8132774
Resistance-Nodulation-Cell Division (Rnd) Tcdb:2.A.60.1.5 | Bicarbonate [cytosol] + Estrone 3-Sulfate [extracellular space] + Glutathionyl-Leuc4 [cytosol] -> Bicarbonate [extracellular space] + Estrone 3-Sulfate [cytosol] + Glutathionyl-Leuc4 [extracellular space] | several | - | G_10599__46__1 [SLCO1B1] | 11076396, 14579113
Transport of Leukotriene C4 via Bicarbonate Antiport | Bicarbonate [cytosol] + Leukotriene C4 [extracellular space] <-> Bicarbonate [extracellular space] + Leukotriene C4 [cytosol] | several | - | G_10599__46__1 [SLCO1B1] or G_28234__46__1 [SLCO1B3] | 10358072, 12507753, 9334206
Prostaglandin Transport via Bicarbonate Antiport | Bicarbonate [cytosol] + Prostaglandin D2 [extracellular space] <-> Bicarbonate [extracellular space] + Prostaglandin D2 [cytosol] | several | - | G_6578__46__1 [SLCO2A1] | 12507753, 8787677, 9334206
Prostaglandin Transport via Bicarbonate Antiport | Bicarbonate [cytosol] + Prostaglandin E1 [extracellular space] <-> Bicarbonate [extracellular space] + Prostaglandin E1 [cytosol] | several | - | G_6578__46__1 [SLCO2A1] | 12507753, 8787677, 9334206
Prostaglandin Transport via Bicarbonate Antiport | Bicarbonate [cytosol] + Prostaglandin E2 [extracellular space] <-> Bicarbonate [extracellular space] + Prostaglandin E2 [cytosol] | several | - | G_28231__46__1 [SLCO4A1] or G_6578__46__1 [SLCO2A1] or G_28232__46__1 [SLCO3A1] or G_6579__46__1 [SLCO1A2] | 12507753, 8787677, 9334206
Prostaglandin H2 Transport | Bicarbonate [cytosol] + Prostaglandin H2 [extracellular space] <-> Bicarbonate [extracellular space] + Prostaglandin H2 [cytosol] | several | - | - | 12827517, 12883891, 9187257
Prostaglandin I2 Transport | Bicarbonate [cytosol] + Prostaglandin I2 [extracellular space] <-> Bicarbonate [extracellular space] + Prostaglandin I2 [cytosol] | several | - | - | 12827517, 12883891, 9187257
Taurocholate Transport via Bicarbonate Antiport | Bicarbonate [cytosol] + Taurocholic acid [extracellular space] <-> Bicarbonate [extracellular space] + Taurocholic acid [cytosol] | several | - | G_28231__46__1 [SLCO4A1] or G_6579__46__1 [SLCO1A2] or G_28234__46__1 [SLCO1B3] or G_10599__46__1 [SLCO1B1] | 12507753, 9007731, 9334206
T4 Transport via Bicarbonate Antiport | Bicarbonate [cytosol] + L-Thyroxine [extracellular space] <-> Bicarbonate [extracellular space] + L-Thyroxine [cytosol] | several | - | G_53919__46__1 [SLCO1C1] or G_6579__46__1 [SLCO1A2] or G_28231__46__1 [SLCO4A1] or G_10599__46__1 [SLCO1B1] | 12507753, 9007731, 9334206
T3 Transport via Bicarbonate Antiport | Bicarbonate [cytosol] + 3,3,5-Triiodo-L-Thyronine [extracellular space] <-> Bicarbonate [extracellular space] + 3,3,5-Triiodo-L-Thyronine [cytosol] | several | - | G_28234__46__1 [SLCO1B3] or G_28231__46__1 [SLCO4A1] or G_10599__46__1 [SLCO1B1] or G_6579__46__1 [SLCO1A2] or G_53919__46__1 [SLCO1C1] | 12507753, 9007731, 9334206
Anion Exchanger (Ae) Tcdb:2.A.31.2.8 | Bicarbonate [extracellular space] + 2 Sodium [extracellular space] -> Bicarbonate [cytosol] + 2 Sodium [cytosol] | several | - | G_57835__46__3 [SLC4A5] | 14722772
Oxalate Transport via Bicarbonate Antiport | 2 Bicarbonate [cytosol] + Oxalate [extracellular space] -> 2 Bicarbonate [extracellular space] + Oxalate [cytosol] | several | - | G_1836__46__1 [SLC26A2] or G_10861__46__1 [SLC26A1] or G_10861__46__1 [SLC26A1] or G_10861__46__1 [SLC26A1] or G_1811__46__1 [SLC26A3] | 12759755
Resistance-Nodulation-Cell Division (Rnd) Tcdb:2.A.60.1.14 | Bicarbonate [cytosol] + Reduced Glutathione [cytosol] + Taurolithocholate [extracellular space] <-> Bicarbonate [extracellular space] + Reduced Glutathione [extracellular space] + Taurolithocholate [cytosol] | several | - | G_6579__46__1 [SLCO1A2] | 11076394, 11076396, 14579113
Resistance-Nodulation-Cell Division (Rnd) Tcdb:2.A.60.1.14 | Bicarbonate [cytosol] + Reduced Glutathione [cytosol] + Glycolithocholate [extracellular space] <-> Bicarbonate [extracellular space] + Reduced Glutathione [extracellular space] + Glycolithocholate [cytosol] | several | - | G_6579__46__1 [SLCO1A2] | 11076394, 11076396, 14579113
Resistance-Nodulation-Cell Division (Rnd) Tcdb:2.A.60.1.14 | Bicarbonate [cytosol] + Reduced Glutathione [cytosol] + Sulfoglycolithocholate [extracellular space] <-> Bicarbonate [extracellular space] + Reduced Glutathione [extracellular space] + Sulfoglycolithocholate [cytosol] | several | - | G_6579__46__1 [SLCO1A2] | 11076394, 11076396, 14579113
Resistance-Nodulation-Cell Division (Rnd) Tcdb:2.A.60.1.14 | Bicarbonate [cytosol] + Reduced Glutathione [cytosol] + Sulfotaurolithocholate [extracellular space] <-> Bicarbonate [extracellular space] + Reduced Glutathione [extracellular space] + Sulfotaurolithocholate [cytosol] | several | - | G_6579__46__1 [SLCO1A2] | 11076394, 11076396, 14579113
Resistance-Nodulation-Cell Division (Rnd) Tcdb:2.A.60.1.14 | Bicarbonate [cytosol] + Reduced Glutathione [cytosol] + L-Thyroxine [extracellular space] <-> Bicarbonate [extracellular space] + Reduced Glutathione [extracellular space] + L-Thyroxine [cytosol] | several | - | G_6579__46__1 [SLCO1A2] | 11076394, 11076396, 14579113
Resistance-Nodulation-Cell Division (Rnd) Tcdb:2.A.60.1.14 | Bicarbonate [cytosol] + Reduced Glutathione [cytosol] + 3,3,5-Triiodo-L-Thyronine [extracellular space] <-> Bicarbonate [extracellular space] + Reduced Glutathione [extracellular space] + 3,3,5-Triiodo-L-Thyronine [cytosol] | several | - | G_6579__46__1 [SLCO1A2] | 11076394, 11076396, 14579113
Resistance-Nodulation-Cell Division (Rnd) Tcdb:2.A.60.1.14 | Bicarbonate [cytosol] + Reduced Glutathione [cytosol] + 3,3',5'-Triiodothyronine [extracellular space] <-> Bicarbonate [extracellular space] + Reduced Glutathione [extracellular space] + 3,3',5'-Triiodothyronine [cytosol] | several | - | G_6579__46__1 [SLCO1A2] | 11076394, 11076396, 14579113
Organic Anion Transporter 5 Utilized Transport | 3,3',5'-Triiodothyronine [extracellular space] <-> 3,3',5'-Triiodothyronine [cytosol] | several | - | G_387775__46__1 [SLC22A10] | 11023036, 12739169, 12856180, 12883891, 1554704, 18021224, 4553030, 793184, 8725559, 8781017
Resistance-Nodulation-Cell Division (Rnd) Tcdb:2.A.60.1.14 | Bicarbonate [cytosol] + Reduced Glutathione [cytosol] + Prostaglandin E2 [extracellular space] <-> Bicarbonate [extracellular space] + Prostaglandin E2 [cytosol] + Reduced Glutathione [extracellular space] | several | - | G_6579__46__1 [SLCO1A2] | 11076394, 11076396, 14579113
Resistance-Nodulation-Cell Division (Rnd) Tcdb:2.A.60.1.5 | Bicarbonate [cytosol] + Reduced Glutathione [cytosol] + Leukotriene C4 [extracellular space] <-> Bicarbonate [extracellular space] + Reduced Glutathione [extracellular space] + Leukotriene C4 [cytosol] | several | - | G_10599__46__1 [SLCO1B1] | 11076394, 11076396, 14579113
Resistance-Nodulation-Cell Division (Rnd) Tcdb:2.A.60.1.5 | Bicarbonate [cytosol] + Reduced Glutathione [cytosol] + 9S,11,15S-Trihydroxy-Thromboxa-5Z,13E-Dien-1-Oic Acid [extracellular space] <-> Bicarbonate [extracellular space] + Reduced Glutathione [extracellular space] + 9S,11,15S-Trihydroxy-Thromboxa-5Z,13E-Dien-1-Oic Acid [cytosol] | several | - | G_10599__46__1 [SLCO1B1] | 11076394, 11076396, 14579113
Organic Anion Transporter 5 Utilized Transport | 9S,11,15S-Trihydroxy-Thromboxa-5Z,13E-Dien-1-Oic Acid [extracellular space] <-> 9S,11,15S-Trihydroxy-Thromboxa-5Z,13E-Dien-1-Oic Acid [cytosol] | several | - | G_387775__46__1 [SLC22A10] | 11023036, 12739169, 12856180, 12883891, 1554704, 18021224, 4553030, 793184, 8725559, 8781017
Resistance-Nodulation-Cell Division (Rnd) Tcdb:2.A.60.1.5 | Bicarbonate [cytosol] + Reduced Glutathione [cytosol] + Leukotriene E4 [extracellular space] <-> Bicarbonate [extracellular space] + Reduced Glutathione [extracellular space] + Leukotriene E4 [cytosol] | several | - | G_10599__46__1 [SLCO1B1] | 11076394, 11076396, 14579113
Resistance-Nodulation-Cell Division (Rnd) Tcdb:2.A.60.1.14 | Bicarbonate [cytosol] + Reduced Glutathione [cytosol] + Histamine [extracellular space] <-> Bicarbonate [extracellular space] + Reduced Glutathione [extracellular space] + Histamine [cytosol] | several | - | G_6579__46__1 [SLCO1A2] | 14579113
Resistance-Nodulation-Cell Division (Rnd) Tcdb:2.A.60.1.14 | Bicarbonate [cytosol] + Reduced Glutathione [cytosol] + Norepinephrine [extracellular space] <-> Bicarbonate [extracellular space] + Norepinephrine [cytosol] + Reduced Glutathione [extracellular space] | several | - | G_6579__46__1 [SLCO1A2] | 14579113
Resistance-Nodulation-Cell Division (Rnd) Tcdb:2.A.60.1.14 | Bicarbonate [cytosol] + Reduced Glutathione [cytosol] + Serotonin [extracellular space] <-> Bicarbonate [extracellular space] + Serotonin [cytosol] + Reduced Glutathione [extracellular space] | several | - | G_6579__46__1 [SLCO1A2] | 14579113
Resistance-Nodulation-Cell Division (Rnd) Tcdb:2.A.60.1.14 | Bicarbonate [cytosol] + Acetylcholine [extracellular space] + Reduced Glutathione [cytosol] <-> Bicarbonate [extracellular space] + Acetylcholine [cytosol] + Reduced Glutathione [extracellular space] | several | - | G_6579__46__1 [SLCO1A2] | 14579113
Acetylcholine Secretion via Secretory Vesicle (ATP Driven) | Water [cytosol] + Adenosine Triphosphate [cytosol] + Acetylcholine [cytosol] -> Proton [cytosol] + Adenosine Diphosphate [cytosol] + Orthophosphate [cytosol] + Acetylcholine [extracellular space] | several | - | G_6572__46__1 [SLC18A3] | 12827358, 15383652
Major Facilitator (Mfs) Tcdb:2.A.1.19.1 | Acetylcholine [extracellular space] <-> Acetylcholine [cytosol] | several | - | G_6580__46__1 [SLC22A1] | 12883891
Resistance-Nodulation-Cell Division (Rnd) Tcdb:2.A.60.1.14 | Bicarbonate [extracellular space] + Acetylcholine [cytosol] + S-Glutathionyl-Ethacrynic-Acid [extracellular space] -> Bicarbonate [cytosol] + Acetylcholine [extracellular space] + S-Glutathionyl-Ethacrynic-Acid [cytosol] | several | - | G_6579__46__1 [SLCO1A2] | 14579113
ATP-Binding Cassette (ABC) Tcdb:3.A.1.208.15 | Water [cytosol] + Adenosine Triphosphate [cytosol] + S-Glutathionyl-Ethacrynic-Acid [cytosol] -> Proton [cytosol] + Adenosine Diphosphate [cytosol] + Orthophosphate [cytosol] + S-Glutathionyl-Ethacrynic-Acid [extracellular space] | several | 2.3.1.86 | G_10057__46__1 [ABCC5] | 16858612
Resistance-Nodulation-Cell Division (Rnd) Tcdb:2.A.60.1.14 | Bicarbonate [extracellular space] + Histamine [cytosol] + S-Glutathionyl-Ethacrynic-Acid [extracellular space] -> Bicarbonate [cytosol] + Histamine [extracellular space] + S-Glutathionyl-Ethacrynic-Acid [cytosol] | several | - | G_6579__46__1 [SLCO1A2] | 14579113
Resistance-Nodulation-Cell Division (Rnd) Tcdb:2.A.60.1.14 | Bicarbonate [cytosol] + Cholate [extracellular space] + S-Glutathionyl-Ethacrynic-Acid [cytosol] -> Bicarbonate [extracellular space] + Cholate [cytosol] + S-Glutathionyl-Ethacrynic-Acid [extracellular space] | several | - | G_6579__46__1 [SLCO1A2] | 11076394, 11076396, 14579113
Resistance-Nodulation-Cell Division (Rnd) Tcdb:2.A.60.1.14 | Bicarbonate [extracellular space] + Norepinephrine [cytosol] + S-Glutathionyl-Ethacrynic-Acid [extracellular space] -> Bicarbonate [cytosol] + Norepinephrine [extracellular space] + S-Glutathionyl-Ethacrynic-Acid [cytosol] | several | - | G_6579__46__1 [SLCO1A2] | 14579113
Resistance-Nodulation-Cell Division (Rnd) Tcdb:2.A.60.1.14 | Bicarbonate [cytosol] + Glycocholate [extracellular space] + S-Glutathionyl-Ethacrynic-Acid [cytosol] -> Bicarbonate [extracellular space] + Glycocholate [cytosol] + S-Glutathionyl-Ethacrynic-Acid [extracellular space] | several | - | G_6579__46__1 [SLCO1A2] | 11076394, 11076396, 14579113
Resistance-Nodulation-Cell Division (Rnd) Tcdb:2.A.60.1.14 | Bicarbonate [extracellular space] + Serotonin [cytosol] + S-Glutathionyl-Ethacrynic-Acid [extracellular space] -> Bicarbonate [cytosol] + Serotonin [extracellular space] + S-Glutathionyl-Ethacrynic-Acid [cytosol] | several | - | G_6579__46__1 [SLCO1A2] | 14579113
Resistance-Nodulation-Cell Division (Rnd) Tcdb:2.A.60.1.14 | Bicarbonate [cytosol] + Chenodeoxycholate [extracellular space] + S-Glutathionyl-Ethacrynic-Acid [cytosol] -> Bicarbonate [extracellular space] + Chenodeoxycholate [cytosol] + S-Glutathionyl-Ethacrynic-Acid [extracellular space] | several | - | G_6579__46__1 [SLCO1A2] | 11076394, 11076396, 14579113
Resistance-Nodulation-Cell Division (Rnd) Tcdb:2.A.60.1.14 | Bicarbonate [extracellular space] + Dopamine [cytosol] + S-Glutathionyl-Ethacrynic-Acid [extracellular space] -> Bicarbonate [cytosol] + Dopamine [extracellular space] + S-Glutathionyl-Ethacrynic-Acid [cytosol] | several | - | G_6579__46__1 [SLCO1A2] | 14579113
Resistance-Nodulation-Cell Division (Rnd) Tcdb:2.A.60.1.14 | Bicarbonate [cytosol] + Taurocholic acid [extracellular space] + S-Glutathionyl-Ethacrynic-Acid [cytosol] -> Bicarbonate [extracellular space] + Taurocholic acid [cytosol] + S-Glutathionyl-Ethacrynic-Acid [extracellular space] | several | - | G_6579__46__1 [SLCO1A2] | 11076394, 11076396, 14579113
Resistance-Nodulation-Cell Division (Rnd) Tcdb:2.A.60.1.14 | Bicarbonate [cytosol] + Reduced Glutathione [cytosol] + Dopamine [extracellular space] <-> Bicarbonate [extracellular space] + Dopamine [cytosol] + Reduced Glutathione [extracellular space] | several | - | G_6579__46__1 [SLCO1A2] | 14579113
Transport of Dopamine  via Sodium Symport (1:2), Reversible | 2 Sodium [extracellular space] + Dopamine [extracellular space] <-> 2 Sodium [cytosol] + Dopamine [cytosol] | several | - | G_6530__46__1 [SLC6A2] or G_6531__46__1 [SLC6A3] | 12719981
Transport of Dopamine via Uniport | Dopamine [extracellular space] <-> Dopamine [cytosol] | several | - | G_6581__46__1 [SLC22A3] or G_6582__46__1 [SLC22A2] or G_6582__46__1 [SLC22A2] or G_6584__46__1 [SLC22A5] | 12883891
Secretion of Dopamine via Secretory Vesicle (ATP Driven) | Water [cytosol] + Adenosine Triphosphate [cytosol] + Dopamine [cytosol] -> Proton [cytosol] + Adenosine Diphosphate [cytosol] + Orthophosphate [cytosol] + Dopamine [extracellular space] | several | 2.1.1.6 | G_6570__46__1 [SLC18A1] or G_6571__46__1 [SLC18A2] | 12827358, 15383652
Dopa Transport by Ent4 | Proton [extracellular space] + Dopamine [extracellular space] <-> Proton [cytosol] + Dopamine [cytosol] | several | - | G_222962__46__1 [SLC29A4] | -
HMR 9614 | Sodium [extracellular space] + Dopamine [extracellular space] -> Sodium [cytosol] + Dopamine [cytosol] | several | - | G_6531__46__1 [SLC6A3] | -
Resistance-Nodulation-Cell Division (Rnd) Tcdb:2.A.60.1.2 | Bicarbonate [cytosol] + Arachidonate [extracellular space] + Reduced Glutathione [cytosol] <-> Bicarbonate [extracellular space] + Arachidonate [cytosol] + Reduced Glutathione [extracellular space] | several | - | G_6578__46__1 [SLCO2A1] | 11076394, 11076396, 14579113
Fatty Acid Transport via Diffusion | Arachidonate [extracellular space] <-> Arachidonate [cytosol] | several | - | G_10998__46__1 [SLC27A5] | 11788354, 12864740
Fatty Acid Electroneutral Transport | Sodium [cytosol] + Arachidonate [cytosol] <-> Sodium [extracellular space] + Arachidonate [extracellular space] | several | - | G_10998__46__1 [SLC27A5] | 10479480, 12856180, 15522816
Resistance-Nodulation-Cell Division (Rnd) Tcdb:2.A.60.1.5 | Bicarbonate [cytosol] + Arachidonate [extracellular space] + Glutathionyl-Leuc4 [cytosol] -> Bicarbonate [extracellular space] + Arachidonate [cytosol] + Glutathionyl-Leuc4 [extracellular space] | several | - | G_10599__46__1 [SLCO1B1] | 11076396, 14579113
ATP-Binding Cassette (ABC) Tcdb:3.A.1.211.1 | Water [cytosol] + Adenosine Triphosphate [cytosol] + Arachidonate [cytosol] -> Proton [cytosol] + Adenosine Diphosphate [cytosol] + Orthophosphate [cytosol] + Arachidonate [extracellular space] | several | 1.3.3.6 | G_19__46__1 [ABCA1] | 16858612
Resistance-Nodulation-Cell Division (Rnd) Tcdb:2.A.60.1.5 | Bicarbonate [cytosol] + Arachidonate [extracellular space] + 1-(S-Glutathionyl)-2,4-Dinitrobenzene [cytosol] -> Bicarbonate [extracellular space] + Arachidonate [cytosol] + 1-(S-Glutathionyl)-2,4-Dinitrobenzene [extracellular space] | several | - | G_10599__46__1 [SLCO1B1] | 11076396, 14579113
Resistance-Nodulation-Cell Division (Rnd) Tcdb:2.A.60.1.2 | Bicarbonate [cytosol] + Reduced Glutathione [cytosol] + Leukotriene D4 [extracellular space] <-> Bicarbonate [extracellular space] + Reduced Glutathione [extracellular space] + Leukotriene D4 [cytosol] | several | - | G_6578__46__1 [SLCO2A1] | 11076394, 11076396, 14579113
Resistance-Nodulation-Cell Division (Rnd) Tcdb:2.A.60.1.2 | Bicarbonate [cytosol] + Reduced Glutathione [cytosol] + W-Hydroxyl Arachidonic Acid [extracellular space] <-> Bicarbonate [extracellular space] + Reduced Glutathione [extracellular space] + W-Hydroxyl Arachidonic Acid [cytosol] | several | - | G_6578__46__1 [SLCO2A1] | 11076394, 11076396, 14579113
Resistance-Nodulation-Cell Division (Rnd) Tcdb:2.A.60.1.2 | Bicarbonate [cytosol] + Reduced Glutathione [cytosol] + Leukotriene A4 [extracellular space] <-> Bicarbonate [extracellular space] + Leukotriene A4 [cytosol] + Reduced Glutathione [extracellular space] | several | - | G_6578__46__1 [SLCO2A1] | 11076394, 11076396, 14579113
Resistance-Nodulation-Cell Division (Rnd) Tcdb:2.A.60.1.2 | Bicarbonate [cytosol] + Reduced Glutathione [cytosol] + Leukotriene B4 [extracellular space] <-> Bicarbonate [extracellular space] + Reduced Glutathione [extracellular space] + Leukotriene B4 [cytosol] | several | - | G_6578__46__1 [SLCO2A1] | 11076394, 11076396, 14579113
Resistance-Nodulation-Cell Division (Rnd) Tcdb:2.A.60.1.2 | Bicarbonate [cytosol] + Reduced Glutathione [cytosol] + Leukotriene F4 [extracellular space] <-> Bicarbonate [extracellular space] + Reduced Glutathione [extracellular space] + Leukotriene F4 [cytosol] | several | - | G_6578__46__1 [SLCO2A1] | 11076394, 11076396, 14579113
Resistance-Nodulation-Cell Division (Rnd) Tcdb:2.A.60.1.2 | Bicarbonate [cytosol] + Reduced Glutathione [cytosol] + Prostaglandin-A1 [extracellular space] <-> Bicarbonate [extracellular space] + Reduced Glutathione [extracellular space] + Prostaglandin-A1 [cytosol] | several | - | G_6578__46__1 [SLCO2A1] | 11076394, 11076396, 14579113
Organic Anion Transporter 5 Utilized Transport | Prostaglandin-A1 [extracellular space] <-> Prostaglandin-A1 [cytosol] | several | - | G_387775__46__1 [SLC22A10] | 11023036, 12739169, 12856180, 12883891, 1554704, 18021224, 4553030, 793184, 8725559, 8781017
Resistance-Nodulation-Cell Division (Rnd) Tcdb:2.A.60.1.2 | Bicarbonate [cytosol] + Reduced Glutathione [cytosol] + Prostaglandin-A2 [extracellular space] <-> Bicarbonate [extracellular space] + Reduced Glutathione [extracellular space] + Prostaglandin-A2 [cytosol] | several | - | G_6578__46__1 [SLCO2A1] | 11076394, 11076396, 14579113
Organic Anion Transporter 5 Utilized Transport | Prostaglandin-A2 [extracellular space] <-> Prostaglandin-A2 [cytosol] | several | - | G_387775__46__1 [SLC22A10] | 11023036, 12739169, 12856180, 12883891, 1554704, 18021224, 4553030, 793184, 8725559, 8781017
Transport of Prostaglandin A2, Lactate Antiport | (S)-Lactate [extracellular space] + Prostaglandin-A2 [cytosol] <-> (S)-Lactate [cytosol] + Prostaglandin-A2 [extracellular space] | several | - | - | 11997326
Resistance-Nodulation-Cell Division (Rnd) Tcdb:2.A.60.1.5 | Bicarbonate [cytosol] + Glutathionyl-Leuc4 [cytosol] + Prostaglandin-A2 [extracellular space] -> Bicarbonate [extracellular space] + Glutathionyl-Leuc4 [extracellular space] + Prostaglandin-A2 [cytosol] | several | - | G_10599__46__1 [SLCO1B1] | 11076396, 14579113
Resistance-Nodulation-Cell Division (Rnd) Tcdb:2.A.60.1.2 | Bicarbonate [cytosol] + Reduced Glutathione [cytosol] + Prostaglandin-B1 [extracellular space] <-> Bicarbonate [extracellular space] + Reduced Glutathione [extracellular space] + Prostaglandin-B1 [cytosol] | several | - | G_6578__46__1 [SLCO2A1] | 11076394, 11076396, 14579113
Organic Anion Transporter 5 Utilized Transport | Prostaglandin-B1 [extracellular space] <-> Prostaglandin-B1 [cytosol] | several | - | G_387775__46__1 [SLC22A10] | 11023036, 12739169, 12856180, 12883891, 1554704, 18021224, 4553030, 793184, 8725559, 8781017
Resistance-Nodulation-Cell Division (Rnd) Tcdb:2.A.60.1.2 | Bicarbonate [cytosol] + Reduced Glutathione [cytosol] + Prostaglandin-B2 [extracellular space] <-> Bicarbonate [extracellular space] + Reduced Glutathione [extracellular space] + Prostaglandin-B2 [cytosol] | several | - | G_6578__46__1 [SLCO2A1] | 11076394, 11076396, 14579113
Organic Anion Transporter 5 Utilized Transport | Prostaglandin-B2 [extracellular space] <-> Prostaglandin-B2 [cytosol] | several | - | G_387775__46__1 [SLC22A10] | 11023036, 12739169, 12856180, 12883891, 1554704, 18021224, 4553030, 793184, 8725559, 8781017
Resistance-Nodulation-Cell Division (Rnd) Tcdb:2.A.60.1.2 | Bicarbonate [cytosol] + Reduced Glutathione [cytosol] + Prostaglandin-C1 [extracellular space] <-> Bicarbonate [extracellular space] + Reduced Glutathione [extracellular space] + Prostaglandin-C1 [cytosol] | several | - | G_6578__46__1 [SLCO2A1] | 11076394, 11076396, 14579113
Organic Anion Transporter 5 Utilized Transport | Prostaglandin-C1 [extracellular space] <-> Prostaglandin-C1 [cytosol] | several | - | G_387775__46__1 [SLC22A10] | 11023036, 12739169, 12856180, 12883891, 1554704, 18021224, 4553030, 793184, 8725559, 8781017
Resistance-Nodulation-Cell Division (Rnd) Tcdb:2.A.60.1.2 | Bicarbonate [cytosol] + Reduced Glutathione [cytosol] + Prostaglandin-C2 [extracellular space] <-> Bicarbonate [extracellular space] + Reduced Glutathione [extracellular space] + Prostaglandin-C2 [cytosol] | several | - | G_6578__46__1 [SLCO2A1] | 11076394, 11076396, 14579113
Organic Anion Transporter 5 Utilized Transport | Prostaglandin-C2 [extracellular space] <-> Prostaglandin-C2 [cytosol] | several | - | G_387775__46__1 [SLC22A10] | 11023036, 12739169, 12856180, 12883891, 1554704, 18021224, 4553030, 793184, 8725559, 8781017
Resistance-Nodulation-Cell Division (Rnd) Tcdb:2.A.60.1.2 | Bicarbonate [cytosol] + Reduced Glutathione [cytosol] + Prostaglandin-D1 [extracellular space] <-> Bicarbonate [extracellular space] + Reduced Glutathione [extracellular space] + Prostaglandin-D1 [cytosol] | several | - | G_6578__46__1 [SLCO2A1] | 11076394, 11076396, 14579113
Organic Anion Transporter 5 Utilized Transport | Prostaglandin-D1 [extracellular space] <-> Prostaglandin-D1 [cytosol] | several | - | G_387775__46__1 [SLC22A10] | 11023036, 12739169, 12856180, 12883891, 1554704, 18021224, 4553030, 793184, 8725559, 8781017
Resistance-Nodulation-Cell Division (Rnd) Tcdb:2.A.60.1.2 | Bicarbonate [cytosol] + Reduced Glutathione [cytosol] + Prostaglandin D2 [extracellular space] <-> Bicarbonate [extracellular space] + Reduced Glutathione [extracellular space] + Prostaglandin D2 [cytosol] | several | - | G_6578__46__1 [SLCO2A1] | 11076394, 11076396, 14579113
Resistance-Nodulation-Cell Division (Rnd) Tcdb:2.A.60.1.2 | Bicarbonate [cytosol] + Reduced Glutathione [cytosol] + Prostaglandin-D3 [extracellular space] <-> Bicarbonate [extracellular space] + Reduced Glutathione [extracellular space] + Prostaglandin-D3 [cytosol] | several | - | G_6578__46__1 [SLCO2A1] | 11076394, 11076396, 14579113
Organic Anion Transporter 5 Utilized Transport | Prostaglandin-D3 [extracellular space] <-> Prostaglandin-D3 [cytosol] | several | - | G_387775__46__1 [SLC22A10] | 11023036, 12739169, 12856180, 12883891, 1554704, 18021224, 4553030, 793184, 8725559, 8781017
Resistance-Nodulation-Cell Division (Rnd) Tcdb:2.A.60.1.2 | Bicarbonate [cytosol] + Reduced Glutathione [cytosol] + Prostaglandin E1 [extracellular space] <-> Bicarbonate [extracellular space] + Prostaglandin E1 [cytosol] + Reduced Glutathione [extracellular space] | several | - | G_6578__46__1 [SLCO2A1] | 11076394, 11076396, 14579113
Resistance-Nodulation-Cell Division (Rnd) Tcdb:2.A.60.1.2 | Bicarbonate [cytosol] + Reduced Glutathione [cytosol] + Prostaglandin-E3 [extracellular space] <-> Bicarbonate [extracellular space] + Reduced Glutathione [extracellular space] + Prostaglandin-E3 [cytosol] | several | - | G_6578__46__1 [SLCO2A1] | 11076394, 11076396, 14579113
Organic Anion Transporter 5 Utilized Transport | Prostaglandin-E3 [extracellular space] <-> Prostaglandin-E3 [cytosol] | several | - | G_387775__46__1 [SLC22A10] | 11023036, 12739169, 12856180, 12883891, 1554704, 18021224, 4553030, 793184, 8725559, 8781017
Transport of Prostaglandin E3, Lactate Antiport | (S)-Lactate [extracellular space] + Prostaglandin-E3 [cytosol] <-> (S)-Lactate [cytosol] + Prostaglandin-E3 [extracellular space] | several | - | - | 11997326
Resistance-Nodulation-Cell Division (Rnd) Tcdb:2.A.60.1.5 | Bicarbonate [cytosol] + Glutathionyl-Leuc4 [cytosol] + Prostaglandin-E3 [extracellular space] -> Bicarbonate [extracellular space] + Glutathionyl-Leuc4 [extracellular space] + Prostaglandin-E3 [cytosol] | several | - | G_10599__46__1 [SLCO1B1] | 11076396, 14579113
Resistance-Nodulation-Cell Division (Rnd) Tcdb:2.A.60.1.2 | Bicarbonate [cytosol] + Reduced Glutathione [cytosol] + Prostaglandin-F1Alpha [extracellular space] <-> Bicarbonate [extracellular space] + Reduced Glutathione [extracellular space] + Prostaglandin-F1Alpha [cytosol] | several | - | G_6578__46__1 [SLCO2A1] | 11076394, 11076396, 14579113
Organic Anion Transporter 5 Utilized Transport | Prostaglandin-F1Alpha [extracellular space] <-> Prostaglandin-F1Alpha [cytosol] | several | - | G_387775__46__1 [SLC22A10] | 11023036, 12739169, 12856180, 12883891, 1554704, 18021224, 4553030, 793184, 8725559, 8781017
Resistance-Nodulation-Cell Division (Rnd) Tcdb:2.A.60.1.2 | Bicarbonate [cytosol] + Reduced Glutathione [cytosol] + Prostaglandin F2Alpha [extracellular space] <-> Bicarbonate [extracellular space] + Prostaglandin F2Alpha [cytosol] + Reduced Glutathione [extracellular space] | several | - | G_6578__46__1 [SLCO2A1] | 11076394, 11076396, 14579113
Resistance-Nodulation-Cell Division (Rnd) Tcdb:2.A.60.1.2 | Bicarbonate [cytosol] + Reduced Glutathione [cytosol] + Prostaglandin-F2Beta [extracellular space] <-> Bicarbonate [extracellular space] + Reduced Glutathione [extracellular space] + Prostaglandin-F2Beta [cytosol] | several | - | G_6578__46__1 [SLCO2A1] | 11076394, 11076396, 14579113
Organic Anion Transporter 5 Utilized Transport | Prostaglandin-F2Beta [extracellular space] <-> Prostaglandin-F2Beta [cytosol] | several | - | G_387775__46__1 [SLC22A10] | 11023036, 12739169, 12856180, 12883891, 1554704, 18021224, 4553030, 793184, 8725559, 8781017
Resistance-Nodulation-Cell Division (Rnd) Tcdb:2.A.60.1.2 | Bicarbonate [cytosol] + Reduced Glutathione [cytosol] + Prostaglandin-G2 [extracellular space] <-> Bicarbonate [extracellular space] + Reduced Glutathione [extracellular space] + Prostaglandin-G2 [cytosol] | several | - | G_6578__46__1 [SLCO2A1] | 11076394, 11076396, 14579113
Organic Anion Transporter 5 Utilized Transport | Prostaglandin-G2 [extracellular space] <-> Prostaglandin-G2 [cytosol] | several | - | G_387775__46__1 [SLC22A10] | 11023036, 12739169, 12856180, 12883891, 1554704, 18021224, 4553030, 793184, 8725559, 8781017
Resistance-Nodulation-Cell Division (Rnd) Tcdb:2.A.60.1.2 | Bicarbonate [cytosol] + Reduced Glutathione [cytosol] + Prostaglandin H2 [extracellular space] <-> Bicarbonate [extracellular space] + Reduced Glutathione [extracellular space] + Prostaglandin H2 [cytosol] | several | - | G_6578__46__1 [SLCO2A1] | 11076394, 11076396, 14579113
Resistance-Nodulation-Cell Division (Rnd) Tcdb:2.A.60.1.2 | Bicarbonate [cytosol] + Reduced Glutathione [cytosol] + Prostaglandin I2 [extracellular space] <-> Bicarbonate [extracellular space] + Reduced Glutathione [extracellular space] + Prostaglandin I2 [cytosol] | several | - | G_6578__46__1 [SLCO2A1] | 11076394, 11076396, 14579113
Bicarbonate Transport (Na/Hco3 Symport) | Bicarbonate [extracellular space] + Sodium [extracellular space] <-> Bicarbonate [cytosol] + Sodium [cytosol] | several | - | G_9497__46__1 [SLC4A7] | 10993873, 14722772
Sulfate Transport via Bicarbonate Antiport | 2 Bicarbonate [cytosol] + Sulfate [extracellular space] -> 2 Bicarbonate [extracellular space] + Sulfate [cytosol] | several | - | G_115111__46__1 [SLC26A7] or G_115019__46__2 [SLC26A9] or G_1836__46__1 [SLC26A2] or G_115111__46__1 [SLC26A7] or G_116369__46__2 [SLC26A8] or G_284129__46__1 [SLC26A11] or G_10861__46__1 [SLC26A1] or G_116369__46__2 [SLC26A8] or G_10861__46__1 [SLC26A1] or G_10861__46__1 [SLC26A1] or G_115019__46__2 [SLC26A9] or G_1811__46__1 [SLC26A3] | 12759755
Symport of Bicarbonate and Sodium | 3 Bicarbonate [extracellular space] + Sodium [extracellular space] <-> 3 Bicarbonate [cytosol] + Sodium [cytosol] | several | - | G_57835__46__3 [SLC4A5] or G_8671__46__1 [SLC4A4] or G_57835__46__3 [SLC4A5] or G_57835__46__3 [SLC4A5] or G_57835__46__3 [SLC4A5] | 11875267, 18077606
Resistance-Nodulation-Cell Division (Rnd) Tcdb:2.A.60.1.14 | Bicarbonate [cytosol] + Reduced Glutathione [cytosol] + Ursodeoxycholate [extracellular space] -> Bicarbonate [extracellular space] + Reduced Glutathione [extracellular space] + Ursodeoxycholate [cytosol] | several | - | G_6579__46__1 [SLCO1A2] | 11076394, 11076396, 14579113
Transport of Bile Acid, Ursodeoxycholate, Active Transport | Water [cytosol] + Adenosine Triphosphate [cytosol] + Ursodeoxycholate [cytosol] -> Proton [cytosol] + Adenosine Diphosphate [cytosol] + Orthophosphate [cytosol] + Ursodeoxycholate [extracellular space] | several | - | G_8714__46__1 [ABCC3] or G_8647__46__1 [ABCB11] or G_8714__46__1 [ABCC3] or G_8714__46__1 [ABCC3] or G_1244__46__1 [ABCC2] or G_10257__46__1 [ABCC4] | 19498215
Resistance-Nodulation-Cell Division (Rnd) Tcdb:2.A.60.1.14 | Bicarbonate [cytosol] + Glutathionyl-Leuc4 [cytosol] + Ursodeoxycholate [extracellular space] -> Bicarbonate [extracellular space] + Glutathionyl-Leuc4 [extracellular space] + Ursodeoxycholate [cytosol] | several | - | G_6579__46__1 [SLCO1A2] | 11076394, 11076396, 14579113
Ursodeoxycholic acid transport via bicarbonate countertransport | Bicarbonate [cytosol] + Ursodeoxycholate [extracellular space] <-> Bicarbonate [extracellular space] + Ursodeoxycholate [cytosol] | several | - | G_28234__46__1 [SLCO1B3] or G_10599__46__1 [SLCO1B1] or G_123264__46__1 [SLC51B] or G_200931__46__1 [SLC51A] | 25210150, 26579438
Transport of Phosphoenolpyruvate | Bicarbonate [extracellular space] + Phosphoenolpyruvate [cytosol] <-> Bicarbonate [cytosol] + Phosphoenolpyruvate [extracellular space] | several | - | - | -
Resistance-Nodulation-Cell Division (Rnd) Tcdb:2.A.60.1.14 | Bicarbonate [cytosol] + Reduced Glutathione [cytosol] + Tauroursodeoxycholate [extracellular space] -> Bicarbonate [extracellular space] + Reduced Glutathione [extracellular space] + Tauroursodeoxycholate [cytosol] | several | - | G_6579__46__1 [SLCO1A2] | 11076394, 11076396, 14579113
Folate Transport by OATP | Bicarbonate [cytosol] + Folate [extracellular space] <-> Bicarbonate [extracellular space] + Folate [cytosol] | several | - | G_10599__46__1 [SLCO1B1] or G_6579__46__1 [SLCO1A2] | -
Folate Transport by Oats | Folate [extracellular space] + Sulfate [cytosol] <-> Folate [cytosol] + Sulfate [extracellular space] | several | - | G_10864__46__1 [SLC22A7] or G_9376__46__1 [SLC22A8] or G_55867__46__1 [SLC22A11] | -
Sulfate Transport via Oxalate Antiport (2:1) | Oxalate [cytosol] + 2 Sulfate [extracellular space] -> Oxalate [extracellular space] + 2 Sulfate [cytosol] | several | - | G_65010__46__1 [SLC26A6] or G_65010__46__1 [SLC26A6] or G_65010__46__1 [SLC26A6] | 12759755